EMBL GEMs Clostridium botulinum A str ATCC 3502: Cofactor and Prosthetic Group Biosynthesis
Organism: Clostridium botulinum A str ATCC 3502
109 reactions and 83 genes.
The model file names no subsystems; reactions are grouped by the subsystem or pathway that their identifiers have in BiGG, VMH, KEGG or MetaCyc, so a group may be only a fragment of its pathway.

- Apoprotein + Coenzyme A => Acyl carrier protein + H+ + Adenosine 3',5'-bisphosphate in the cytosol. Acyl-carrier protein synthase (EC 2.7.8.7), encoded by YP_001255882.1.
- 4-amino-4-deoxychorismate => 4-Aminobenzoate + H+ + Pyruvate in the cytosol. 4-aminobenzoate synthase (EC 4.1.3.38), encoded by YP_001255053.1.
- Glyceraldehyde 3-phosphate + H+ + Pyruvate => CO2 + 1-deoxy-D-xylulose 5-phosphate in the cytosol. 1-deoxy-D-xylulose 5-phosphate synthase (EC 2.2.1.7), encoded by YP_001254383.1.
- 1-deoxy-D-xylulose 5-phosphate + H+ + Nicotinamide adenine dinucleotide phosphate - reduced => 2-C-methyl-D-erythritol 4-phosphate + Nicotinamide adenine dinucleotide phosphate in the cytosol. 1-deoxy-D-xylulose reductoisomerase (EC 1.1.1.267), encoded by YP_001254923.1.
- 2-C-methyl-D-erythritol 4-phosphate + CTP + H+ => 4-(cytidine 5'-diphospho)-2-C-methyl-D-erythritol + Diphosphate in the cytosol. 2-C-methyl-D-erythritol 4-phosphate cytidylyltransferase (EC 2.7.7.60), encoded by YP_001255987.1.
- 4-(cytidine 5'-diphospho)-2-C-methyl-D-erythritol + ATP => 2-phospho-4-(cytidine 5'-diphospho)-2-C-methyl-D-erythritol + ADP + H+ in the cytosol. 4-(cytidine 5'-diphospho)-2-C-methyl-D-erythritol kinase (EC 2.7.1.148), encoded by YP_001252668.1.
- 2-phospho-4-(cytidine 5'-diphospho)-2-C-methyl-D-erythritol => 2-C-methyl-D-erythritol 2,4-cyclodiphosphate + CMP in the cytosol. 2-C-methyl-D-erythritol 2,4-cyclodiphosphate synthase (EC 4.6.1.12), encoded by YP_001252615.1.
- 2-C-methyl-D-erythritol 2,4-cyclodiphosphate + Nicotinamide adenine dinucleotide - reduced => 1-hydroxy-2-methyl-2-(E)-butenyl 4-diphosphate + H2O + Nicotinamide adenine dinucleotide in the cytosol. 2C-methyl-D-erythritol 2,4 cyclodiphosphate dehydratase, encoded by YP_001254921.1.
- H+ + 1-hydroxy-2-methyl-2-(E)-butenyl 4-diphosphate + Nicotinamide adenine dinucleotide - reduced => Dimethylallyl diphosphate + H2O + Nicotinamide adenine dinucleotide in the cytosol. 1-hydroxy-2-methyl-2-(E)-butenyl 4-diphosphate reductase (dmpp) (EC 1.17.1.2), encoded by YP_001254307.1.
- Dimethylallyl diphosphate + Isopentenyl diphosphate => Geranyl diphosphate + Diphosphate in the cytosol. Dimethylallyltranstransferase (EC 2.5.1.1), encoded by YP_001254385.1.
- Geranyl diphosphate + Isopentenyl diphosphate => Farnesyl diphosphate + Diphosphate in the cytosol. Geranyltranstransferase (EC 2.5.1.10), encoded by YP_001254385.1.
- Farnesyl diphosphate + 5 Isopentenyl diphosphate => All-trans-Octaprenyl diphosphate + 5 Diphosphate in the cytosol. Octaprenyl pyrophosphate synthase (EC 2.5.1.90), no gene assigned.
- 1,4-Dihydroxy-2-naphthoate + All-trans-Octaprenyl diphosphate => 2-Demethylmenaquinone 8 + CO2 + H+ + Diphosphate in the cytosol. 1,4-dihydroxy-2-naphthoate octaprenyltransferase, no gene assigned.
- 2-Demethylmenaquinone 8 + S-Adenosyl-L-methionine => S-Adenosyl-L-homocysteine + H+ + Menaquinone 8 in the cytosol. S-adenosylmethione:2-demethylmenaquinone methyltransferase, encoded by YP_001253012.1.
- Farnesyl diphosphate + 8 Isopentenyl diphosphate => 8 Diphosphate + Undecaprenyl diphosphate in the cytosol. Undecaprenyl diphosphate synthase (EC 2.5.1, 2.5.1.31, 2.5.1.), encoded by YP_001253848.1 or YP_001254929.1.
- H+ + 1-hydroxy-2-methyl-2-(E)-butenyl 4-diphosphate + Nicotinamide adenine dinucleotide - reduced => H2O + Isopentenyl diphosphate + Nicotinamide adenine dinucleotide in the cytosol. 1-hydroxy-2-methyl-2-(E)-butenyl 4-diphosphate reductase (ipdp) (EC 1.17.1.2), encoded by YP_001254307.1.
- 1-deoxy-D-xylulose 5-phosphate + Nicotinamide adenine dinucleotide + O-Phospho-4-hydroxy-L-threonine => CO2 + H+ + 2 H2O + Nicotinamide adenine dinucleotide - reduced + Pyridoxine 5'-phosphate + Phosphate in the cytosol. Pyridoxine 5'-phosphate synthase, encoded by YP_001254702.1.
- Nicotinamide adenine dinucleotide + Pyridoxine 5'-phosphate => H+ + Nicotinamide adenine dinucleotide - reduced + Pyridoxal 5'-phosphate in the cytosol. Pyridoxine 5'-phosphate oxidase (anaerboic, no gene assigned.
- H2O + Pyridoxal 5'-phosphate => Phosphate + Pyridoxal in the cytosol. Pyridoxal 5-phosphate phosphatase (EC 3.1.3.74), encoded by YP_001254118.1 or YP_001255095.1 or YP_001255814.1.
- ATP + Pyridoxal => ADP + H+ + Pyridoxal 5'-phosphate in the cytosol. Pyridoxal kinase (EC 2.7.1.35), encoded by YP_001253906.1.
- H2O + Pyridoxine 5'-phosphate => Phosphate + Pyridoxine in the cytosol. Pyridoxine 5-phosphate phosphatase (EC 3.1.3.74), encoded by YP_001255095.1.
- ATP + Pyridoxine => ADP + H+ + Pyridoxine 5'-phosphate in the cytosol. Pyridoxine kinase (EC 2.7.1.35), encoded by YP_001253906.1.
- ATP + L-Cysteine + 1-deoxy-D-xylulose 5-phosphate + L-Tyrosine => 4-Methyl-5-(2-phosphoethyl)-thiazole + L-Alanine + AMP + CO2 + H+ + H2O + Diphosphate + 4-Hydroxy-benzyl alcohol in the cytosol. Thiazole phosphate synthesis, encoded by YP_001256062.1.
- 2-Methyl-4-amino-5-hydroxymethylpyrimidine diphosphate + 4-Methyl-5-(2-phosphoethyl)-thiazole + H+ => Diphosphate + Thiamin monophosphate in the cytosol. Thiamine-phosphate diphosphorylase (EC 2.5.1.3), encoded by YP_001252993.1 or YP_001253308.1.
- ATP + Thiamin monophosphate => ADP + Thiamine diphosphate in the cytosol. Thiamine-phosphate kinase (EC 2.7.4.16), no gene assigned.
- 2 H2O + Thiamine diphosphate => H+ + 2 Phosphate + Thiamin in the cytosol. Acidphosphatase (EC 3.1.3.2), no gene assigned.
- ATP + Thiamin => ADP + H+ + Thiamin monophosphate in the cytosol. Thiamine kinase (EC 2.7.1.89), encoded by YP_001252603.1.
- 5-amino-1-(5-phospho-D-ribosyl)imidazole + H2O + Nicotinamide adenine dinucleotide => 4-Amino-2-methyl-5-phosphomethylpyrimidine + 2 Formate + 3 H+ + Nicotinamide adenine dinucleotide - reduced in the cytosol. 4-amino-2-methyl-5-phosphomethylpyrimidine synthetase, encoded by YP_001255407.1.
- 4-Amino-2-methyl-5-phosphomethylpyrimidine + ATP => 2-Methyl-4-amino-5-hydroxymethylpyrimidine diphosphate + ADP in the cytosol. Phosphomethylpyrimidine kinase (EC 2.7.4.7), encoded by YP_001252995.1 or YP_001253308.1.
- L-Aspartate + H+ => Beta-Alanine + CO2 in the cytosol. Aspartate 1-decarboxylase (EC 4.1.1.15), encoded by YP_001252784.1 or YP_001252967.1 or YP_001255424.1.
- Beta-Alanine + ATP + (R)-Pantoate => AMP + H+ + (R)-Pantothenate + Diphosphate in the cytosol. Pantothenate synthase (EC 6.3.2.1), encoded by YP_001252968.1.
- ATP + (R)-Pantothenate => D-4'-Phosphopantothenate + ADP + H+ in the cytosol. Pantothenate kinase (EC 2.7.1.33), encoded by YP_001256004.1.
- D-4'-Phosphopantothenate + CTP + L-Cysteine => N-((R)-4-Phosphopantothenoyl)-L-cysteine + CMP + H+ + Diphosphate in the cytosol. Phosphopantothenate-cysteine ligase (EC 6.3.2.5), encoded by YP_001255007.1.
- N-((R)-4-Phosphopantothenoyl)-L-cysteine + H+ => CO2 + Pantetheine 4'-phosphate in the cytosol. Phosphopantothenoylcysteine decarboxylase (EC 4.1.1.36), encoded by YP_001255007.1.
- ATP + H+ + Pantetheine 4'-phosphate => Dephospho-CoA + Diphosphate in the cytosol. Pantetheine-phosphate adenylyltransferase (EC 2.7.7.3), encoded by YP_001254988.1.
- ATP + Dephospho-CoA => ADP + Coenzyme A + H+ in the cytosol. Dephospho-CoA kinase (EC 2.7.1.24), encoded by YP_001255503.1.
- L-Aspartate + O2 => H+ + Hydrogen peroxide + Iminoaspartate in the cytosol. L-aspartate oxidase (EC 1.4.3.16), no gene assigned.
- Dihydroxyacetone phosphate + Iminoaspartate => 2 H2O + Phosphate + Quinolinate in the cytosol. Quinolinate synthase (EC 2.5.1.72), encoded by YP_001253962.1.
- 2 H+ + 5-Phospho-alpha-D-ribose 1-diphosphate + Quinolinate => CO2 + Nicotinate D-ribonucleotide + Diphosphate in the cytosol. Nicotinate-nucleotide diphosphorylase (carboxylating) (EC 2.4.2.19), encoded by YP_001253960.1.
- Dethiobiotin + 2 Sulfur <=> Biotin + Hydrogen sulfide in the cytosol. Biotin synthase (EC 2.8.1.6), encoded by YP_001256061.1.
- S-Adenosyl-L-methionine + Dethiobiotin + Sulfur => Biotin + 5'-Deoxyadenosine + H+ + L-Methionine in the cytosol. Biotin synthase (EC 2.8.1.6), encoded by YP_001254750.1.
- 5'-Deoxyadenosine + H2O => 5'-deoxyribose + Adenine in the cytosol. 5'-deoxyadenosine nuclosidase, no gene assigned.
- ATP + Cobinamide + H+ <=> Adenosyl cobinamide + Inorganic triphosphate in the cytosol. Cobinamide adenyltransferase (EC 2.5.1.17), encoded by YP_001253488.1.
- ATP + Cob(I)alamin + H+ <=> Adenosylcobalamin + Inorganic triphosphate in the cytosol. Cob(I)alamin adenosyltransferase (EC 2.5.1.17), encoded by YP_001253488.1.
- ATP + Cobinamide + H2O => Adenosyl cobinamide + Phosphate + Diphosphate in the cytosol. Cobinamide adenyltransferase, no gene assigned.
- ATP + Cob(I)alamin + H2O => Adenosylcobalamin + Phosphate + Diphosphate in the cytosol. Cob(I)alamin adenosyltransferase (EC 2.5.1.17), no gene assigned.
- GTP + H2O => Cyclic pyranopterin monophosphate + Diphosphate in the cytosol. Cyclic pyranopterin monophosphate synthase (EC 4.1.99.18), no gene assigned.
- Cyclic pyranopterin monophosphate + Cu2+ + 2 MoaD Protein with thiocarboxylate => 5 H+ + 2 MoaD Protein with carboxylate + Molybdopterin in the cytosol. Molybdopterin synthase, encoded by YP_001254437.1 and YP_001254441.1.
- ATP + H+ + MoaD Protein with carboxylate => MoaD Protein with bound AMP + Diphosphate in the cytosol. Molybdopterin synthase sulfurylase, encoded by YP_001254436.1.
- IscS with bound sulfur + MoaD Protein with bound AMP + Nicotinamide adenine dinucleotide - reduced => AMP + IscS sulfur acceptor protein + MoaD Protein with thiocarboxylate + Nicotinamide adenine dinucleotide in the cytosol. MoaD sulfuration (nadh, assumed), encoded by YP_001254437.1 and YP_001255064.1.
- L-Cysteine + IscS sulfur acceptor protein => L-Alanine + IscS with bound sulfur in the cytosol. ISC Cysteine desulfuration, encoded by YP_001255064.1.
- [2Fe-1S] desulfurated iron-sulfur cluster + IscS with bound sulfur + IscU scaffold protein => 4 H+ + IscS sulfur acceptor protein + IscU with bound [2Fe-2S] cluster in the cytosol. ISC [2Fe-2S] regeneration, encoded by YP_001255063.1 and YP_001255064.1.
- Flavin adenine dinucleotide reduced + 2 Fe2+ + 2 IscS with bound sulfur + IscU with bound [2Fe-2S] cluster => Flavin adenine dinucleotide oxidized + 6 H+ + 2 IscS sulfur acceptor protein + IscU with two bound [2Fe-2S] clusters in the cytosol. ISC [2Fe-2S] Synthesis II, encoded by YP_001255063.1 and YP_001255064.1.
- Flavin adenine dinucleotide reduced + 2 H+ + IscU with two bound [2Fe-2S] clusters => Flavin adenine dinucleotide oxidized + IscU with bound [4Fe-4S] cluster in the cytosol. ISC [4Fe-4S] Reduction, encoded by YP_001255063.1 and YP_001255064.1.
- 4 H+ + IscU with bound [4Fe-4S] cluster => [4Fe-4S] iron-sulfur cluster + IscU scaffold protein in the cytosol. ISC [4Fe-4S] Transfer, encoded by YP_001255063.1 and YP_001255064.1.
- 2 [4Fe-4S] iron-sulfur cluster + 2 H+ + Hydrogen peroxide => 2 [3Fe-4S] damaged iron-sulfur cluster + 2 Fe3+ + 2 H2O in the cytosol. Iron-sulfur cluster damage (peroxide, spontaneous), spontaneous (no gene).
- [3Fe-4S] damaged iron-sulfur cluster + Fe2+ => [4Fe-4S] iron-sulfur cluster in the cytosol. Iron-sulfur cluster repair, encoded by YP_001253200.1.
- [4Fe-4S] iron-sulfur cluster + 2 S-Adenosyl-L-methionine + H+ + Nicotinamide adenine dinucleotide + Octanoate (protein bound) => [2Fe-2S] iron-sulfur cluster + 2 5'-Deoxyadenosine + 2 Fe2+ + Lipoate (protein bound) + 2 L-Methionine + Nicotinamide adenine dinucleotide - reduced in the cytosol. Lipoate synthase, no gene assigned.
- [2Fe-2S] iron-sulfur cluster + S-Adenosyl-L-methionine + Dethiobiotin => [2Fe-1S] desulfurated iron-sulfur cluster + Biotin + 5'-Deoxyadenosine + H+ + L-Methionine in the cytosol. Biotin synthase, encoded by YP_001254750.1.
- Fe2+ + Protoporphyrin => 2 H+ + Protoheme in the cytosol. Ferrochelatase (EC 4.99.1.1), no gene assigned.
- Fe2+ + Sirohydrochlorin => 3 H+ + Siroheme in the cytosol. Sirohydrochlorin ferrochelatase (EC 4.99.1.4), encoded by YP_001253452.1.
- 4 H+ + IscU with bound [2Fe-2S] cluster => [2Fe-2S] iron-sulfur cluster + IscU scaffold protein in the cytosol. ISC [2Fe-2S] Transfer, encoded by YP_001255063.1 and YP_001255064.1.
- ATP + H+ + Molybdopterin => Adenylated molybdopterin + Diphosphate in the cytosol. Molybdopterin adenylyltransferase (EC 2.7.7.75), encoded by YP_001254446.1.
- 2 H+ + Molybdate + Adenylated molybdopterin => AMP + Cu2+ + H2O + Molybdenum cofactor in the cytosol. Molybdenum cofactor synthase, encoded by YP_001254445.1.
- CTP + H+ + Molybdenum cofactor => Molybdopterin cytosine dinucleotide + Diphosphate in the cytosol. Molybdopterin cytidine dinucleotide synthase, encoded by YP_001255348.1.
- D-Ribulose 5-phosphate => 3,4-dihydroxy-2-butanone 4-phosphate + Formate + H+ in the cytosol. 3,4-Dihydroxy-2-butanone-4-phosphate synthase (EC 4.1.99.12), encoded by YP_001255363.1 or YP_001255415.1.
- 4-(1-D-Ribitylamino)-5-aminouracil + 3,4-dihydroxy-2-butanone 4-phosphate => 6,7-Dimethyl-8-(1-D-ribityl)lumazine + 2 H2O + Phosphate in the cytosol. Riboflavin synthase (EC 2.5.1.78), encoded by YP_001255362.1.
- 2 6,7-Dimethyl-8-(1-D-ribityl)lumazine => 4-(1-D-Ribitylamino)-5-aminouracil + Riboflavin in the cytosol. Riboflavin synthase (EC 2.5.1.9), no gene assigned.
- ATP + Riboflavin => ADP + FMN + H+ in the cytosol. Riboflavin kinase (EC 2.7.1.26), encoded by YP_001254910.1.
- ATP + FMN + H+ => Flavin adenine dinucleotide oxidized + Diphosphate in the cytosol. FMN adenylyltransferase (EC 2.7.7.2), encoded by YP_001254910.1.
- FMN + H+ + Nicotinamide adenine dinucleotide - reduced => Reduced FMN + Nicotinamide adenine dinucleotide in the cytosol. FMN reductase (EC 1.5.1.42), encoded by YP_001254661.1.
- ATP + Dihydropteroate + L-Glutamate => ADP + 7,8-Dihydrofolate + H+ + Phosphate in the cytosol. Dihydrofolate synthase (EC 6.3.2.17), encoded by YP_001255652.1.
- 7,8-Dihydrofolate + H+ + Nicotinamide adenine dinucleotide phosphate - reduced <=> Nicotinamide adenine dinucleotide phosphate + 5,6,7,8-Tetrahydrofolate in the cytosol. Dihydrofolate reductase (EC 1.5.1.3), encoded by YP_001252798.1.
- Oxidized glutathione + H+ + Nicotinamide adenine dinucleotide phosphate - reduced <=> 2 Reduced glutathione + Nicotinamide adenine dinucleotide phosphate in the cytosol. Glutathione oxidoreductase (EC 1.8.1.7), no gene assigned.
- GTP + H2O => 2-Amino-4-hydroxy-6-(erythro-1,2,3-trihydroxypropyl)dihydropteridine triphosphate + Formate + H+ in the cytosol. GTP cyclohydrolase I (EC 3.5.4.16), encoded by YP_001254064.1.
- 2-Amino-4-hydroxy-6-(erythro-1,2,3-trihydroxypropyl)dihydropteridine triphosphate + H2O => Dihydroneopterin monophosphate + H+ + Diphosphate in the cytosol. Dihydroneopterin triphosphate pyrophosphatase (EC 3.6.1.67), encoded by YP_001253194.1 or YP_001253527.1.
- Dihydroneopterin monophosphate + H2O => Dihydroneopterin + Phosphate in the cytosol. Dihydroneopterin monophosphate dephosphorylase (EC 3.6.1.-), encoded by YP_001253293.1 or YP_001253527.1.
- GTP + 3 H2O => 2,5-Diamino-6-(ribosylamino)-4-(3H)-pyrimidinone 5'-phosphate + Formate + 2 H+ + Diphosphate in the cytosol. GTP cyclohydrolase II (25drapp) (EC 3.5.4.25), encoded by YP_001255363.1.
- 2,5-Diamino-6-(ribosylamino)-4-(3H)-pyrimidinone 5'-phosphate + H+ + H2O => 5-Amino-6-(5'-phosphoribosylamino)uracil + Ammonium in the cytosol. Diaminohydroxyphosphoribosylaminopryrimidine deaminase (25drapp) (EC 3.5.4.26), no gene assigned.
- 5-Amino-6-(5'-phosphoribosylamino)uracil + H+ + Nicotinamide adenine dinucleotide phosphate - reduced => 5-Amino-6-(5'-phosphoribitylamino)uracil + Nicotinamide adenine dinucleotide phosphate in the cytosol. 5-amino-6-(5-phosphoribosylamino)uracil reductase (EC 1.1.1.193), encoded by YP_001255365.1.
- 5-Amino-6-(5'-phosphoribitylamino)uracil + H2O => 4-(1-D-Ribitylamino)-5-aminouracil + Phosphate in the cytosol. Pyrimidine phosphatase (EC 3.1.3.-), no gene assigned.
- ATP + GTP => AMP + Guanosine 3'-diphosphate 5'-triphosphate + H+ in the cytosol. GTP diphosphokinase (EC 2.7.6.5), encoded by YP_001252729.1 or YP_001255551.1.
- Guanosine 3'-diphosphate 5'-triphosphate + H2O => GTP + Diphosphate in the cytosol. Guanosine 3'-diphosphate 5'-triphosphate 3'-diphosphatase (EC 3.1.7.2), no gene assigned.
- 4-Methyl-5-(2-hydroxyethyl)-thiazole + ATP => 4-Methyl-5-(2-phosphoethyl)-thiazole + ADP + H+ in the cytosol. Hydroxyethylthiazole kinase (EC 2.7.1.50), encoded by YP_001252994.1 or YP_001254744.1 or YP_001255881.1.
- 4-Amino-5-hydroxymethyl-2-methylpyrimidine + ATP => 4-Amino-2-methyl-5-phosphomethylpyrimidine + ADP + H+ in the cytosol. Hydroxymethylpyrimidine kinase (ATP) (EC 2.7.1.49), encoded by YP_001252995.1 or YP_001253308.1 or YP_001253906.1.
- 3-Methyl-2-oxobutanoate + H2O + 5,10-Methylenetetrahydrofolate => 2-Dehydropantoate + 5,6,7,8-Tetrahydrofolate in the cytosol. 3-methyl-2-oxobutanoate hydroxymethyltransferase (EC 2.1.2.11), encoded by YP_001252969.1.
- 2-Dehydropantoate + H+ + Nicotinamide adenine dinucleotide phosphate - reduced => Nicotinamide adenine dinucleotide phosphate + (R)-Pantoate in the cytosol. 2-dehydropantoate 2-reductase (EC 1.1.1.169), encoded by YP_001253697.1.
- H2O + Nicotinamide adenine dinucleotide => AMP + 2 H+ + NMN in the cytosol. NAD diphosphatase (EC 3.6.1.9), encoded by YP_001252585.1 or YP_001255756.1.
- ATP + Nicotinamide adenine dinucleotide => ADP + H+ + Nicotinamide adenine dinucleotide phosphate in the cytosol. NAD kinase (EC 2.7.1.23), encoded by YP_001254381.1.
- ATP + Deamino-NAD+ + Ammonium => AMP + H+ + Nicotinamide adenine dinucleotide + Diphosphate in the cytosol. NAD synthase (nh3) (EC 6.3.1.5), encoded by YP_001253080.1 or YP_001253709.1.
- H2O + Nicotinamide => Nicotinate + Ammonium in the cytosol. Nicotinamidase (EC 3.5.1.19), encoded by YP_001253479.1 or YP_001253662.1.
- O-Succinylbenzoyl-CoA => Coenzyme A + 1,4-Dihydroxy-2-naphthoate in the cytosol. Naphthoate synthase (EC 4.1.3.36), no gene assigned.
- ATP + H+ + Octanoate (n-C8:0) => AMP + Octanoate (protein bound) + Diphosphate in the cytosol. Octanoate non-lipoylated apo domain ligase, encoded by YP_001254137.1.
- ATP + N Ribosylnicotinamide C11H15N2O5 => ADP + H+ + NMN in the cytosol. Ribosylnicotinamide kinase (EC 2.7.1.22), encoded by YP_001254682.1.
- 4-Hydroxy-L-threonine + ATP => ADP + H+ + O-Phospho-4-hydroxy-L-threonine in the cytosol. 4-Hydroxy-L-threonine kinase (EC 2.7.1), no gene assigned.
- H2O + O-Phospho-4-hydroxy-L-threonine => 4-Hydroxy-L-threonine + Phosphate in the cytosol. 4-Hydroxy-L-threonine synthase (EC 4.2.3.1), encoded by YP_001254140.1.
- Coproporphyrinogen III + 2 H+ + O2 => 2 CO2 + 2 H2O + Protoporphyrinogen IX in the cytosol. Coproporphyrinogen oxidase (O2 required) (EC 1.3.3.3), encoded by YP_001254952.1 or YP_001255548.1.
- 1.5 O2 + Protoporphyrinogen IX => 3 H2O + Protoporphyrin in the cytosol. Protoporphyrinogen oxidase (aerobic) (EC 1.3.3.4), encoded by YP_001252685.1.
- L-Glutamate 1-semialdehyde <=> 5-Amino-4-oxopentanoate in the cytosol. Glutamate-1-semialdehyde aminotransferase (EC 5.4.3.8), no gene assigned.
- 2 5-Amino-4-oxopentanoate => H+ + 2 H2O + Porphobilinogen in the cytosol. Porphobilinogen synthase (EC 4.2.1.24), encoded by YP_001253456.1.
- H2O + 4 Porphobilinogen => Hydroxymethylbilane + 4 Ammonium in the cytosol. Hydroxymethylbilane synthase (EC 4.3.1.8), encoded by YP_001253453.1.
- Hydroxymethylbilane => H2O + Uroporphyrinogen III in the cytosol. Uroporphyrinogen-III synthase (EC 4.2.1.75), encoded by YP_001253454.1.
- 2 S-Adenosyl-L-methionine + Uroporphyrinogen III => 2 S-Adenosyl-L-homocysteine + Dihydrosirohydrochlorin + H+ in the cytosol. Uroporphyrinogen methyltransferase (EC 2.1.1.107), encoded by YP_001253454.1.
- Dihydrosirohydrochlorin + Nicotinamide adenine dinucleotide => H+ + Nicotinamide adenine dinucleotide - reduced + Sirohydrochlorin in the cytosol. Sirohydrochlorin dehydrogenase (NAD) (EC 1.3.1.76), encoded by YP_001253452.1.
- 4 H+ + Uroporphyrinogen III => 4 CO2 + Coproporphyrinogen III in the cytosol. Uroporphyrinogen decarboxylase (uroporphyrinogen III) (EC 4.1.1.37), no gene assigned.
- L-Glutamyl-tRNA(Glu) + H+ + Nicotinamide adenine dinucleotide phosphate - reduced => L-Glutamate 1-semialdehyde + Nicotinamide adenine dinucleotide phosphate + TRNA (Glu) in the cytosol. Glutamyl-tRNA reductase (EC 1.2.1.70), no gene assigned.
- ATP + L-Glutamate + TRNA (Glu) => AMP + L-Glutamyl-tRNA(Glu) + Diphosphate in the cytosol. Glutamyl-tRNA synthetase (EC 6.1.1.24), encoded by YP_001253623.1.
- H2O + Pyridoxamine 5'-phosphate => Phosphate + Pyridoxamine in the cytosol. Hypothetical enyme (EC 3.1.3.74), no gene assigned.
- ATP + Pyridoxamine => ADP + H+ + Pyridoxamine 5'-phosphate in the cytosol. Pyridoxamine kinase (EC 2.7.1.35), encoded by YP_001253906.1.